Pathway: Purine metabolism - Sulfitobacter sp. PM12
KEGG pathway sulp00230
Organism: Sulfitobacter sp. PM12 (Prokaryotes > Bacteria > Alphaproteobacteria > Sulfitobacter)
The steps and any description are KEGG's general ones. This genome's genes are matched to them by orthology.
Only part of this genome's gene assignments is listed here.
Class: Metabolism > Nucleotide metabolism

De novo purine biosynthesis, PRPP + glutamine => IMP (module M00048, complete in this genome)
Step 1: 5-Phospho-alpha-D-ribose 1-diphosphate + L-Glutamine => 5-Phosphoribosylamine. 5-Phosphoribosylamine + Diphosphate + L-Glutamate <=> L-Glutamine + 5-Phospho-alpha-D-ribose 1-diphosphate + H2O (R01072, EC 2.4.2.14). Catalysed by amidophosphoribosyltransferase: purF (AADW22_11140).
Step 2: 5-Phosphoribosylamine => 5'-Phosphoribosylglycinamide. ATP + 5-Phosphoribosylamine + Glycine <=> ADP + Orthophosphate + 5'-Phosphoribosylglycinamide (R04144, EC 6.3.4.13). Catalysed by phosphoribosylamine---glycine ligase: purD (AADW22_11990).
Step 3: 5'-Phosphoribosylglycinamide => 5'-Phosphoribosyl-N-formylglycinamide. 10-Formyltetrahydrofolate + 5'-Phosphoribosylglycinamide <=> Tetrahydrofolate + 5'-Phosphoribosyl-N-formylglycinamide (R04325, EC 2.1.2.2). Catalysed by phosphoribosylglycinamide formyltransferase 1: purN (AADW22_10445).
Step 4: 5'-Phosphoribosyl-N-formylglycinamide => 2-(Formamido)-N1-(5'-phosphoribosyl)acetamidine. ATP + 5'-Phosphoribosyl-N-formylglycinamide + L-Glutamine + H2O <=> ADP + Orthophosphate + 2-(Formamido)-N1-(5'-phosphoribosyl)acetamidine + L-Glutamate (R04463, EC 6.3.5.3). Catalysed by phosphoribosylformylglycinamidine synthase subunit PurS: purS (AADW22_10400); phosphoribosylformylglycinamidine synthase subunit PurQ / glutaminase: purQ (AADW22_10395); phosphoribosylformylglycinamidine synthase subunit PurL: purL (AADW22_11070).
Step 5: 2-(Formamido)-N1-(5'-phosphoribosyl)acetamidine => Aminoimidazole ribotide. ATP + 2-(Formamido)-N1-(5'-phosphoribosyl)acetamidine <=> ADP + Orthophosphate + Aminoimidazole ribotide (R04208, EC 6.3.3.1). Catalysed by phosphoribosylformylglycinamidine cyclo-ligase: purM (AADW22_10450).
Step 6: Aminoimidazole ribotide => 5-Carboxyamino-1-(5-phospho-D-ribosyl)imidazole. Reaction R07404.
Step 7: 5-Carboxyamino-1-(5-phospho-D-ribosyl)imidazole <=> 1-(5-Phospho-D-ribosyl)-5-amino-4-imidazolecarboxylate (R07405, EC 5.4.99.18). Catalysed by 5-(carboxyamino)imidazole ribonucleotide mutase: purE (AADW22_13215).
Step 8: 1-(5-Phospho-D-ribosyl)-5-amino-4-imidazolecarboxylate <=> 1-(5'-Phosphoribosyl)-5-amino-4-(N-succinocarboxamide)-imidazole. Reaction R04591.
Step 9: 1-(5'-Phosphoribosyl)-5-amino-4-(N-succinocarboxamide)-imidazole <=> 1-(5'-Phosphoribosyl)-5-amino-4-imidazolecarboxamide. 1-(5'-Phosphoribosyl)-5-amino-4-(N-succinocarboxamide)-imidazole <=> Fumarate + 1-(5'-Phosphoribosyl)-5-amino-4-imidazolecarboxamide (R04559, EC 4.3.2.2). Catalysed by adenylosuccinate lyase: purB (AADW22_12085).
Step 10: 1-(5'-Phosphoribosyl)-5-amino-4-imidazolecarboxamide => 1-(5'-Phosphoribosyl)-5-formamido-4-imidazolecarboxamide. 10-Formyltetrahydrofolate + 1-(5'-Phosphoribosyl)-5-amino-4-imidazolecarboxamide <=> Tetrahydrofolate + 1-(5'-Phosphoribosyl)-5-formamido-4-imidazolecarboxamide (R04560, EC 2.1.2.3). Catalysed by phosphoribosylaminoimidazolecarboxamide formyltransferase / IMP cyclohydrolase: purH (AADW22_00430).
Step 11: 1-(5'-Phosphoribosyl)-5-formamido-4-imidazolecarboxamide <=> IMP. IMP + H2O <=> 1-(5'-Phosphoribosyl)-5-formamido-4-imidazolecarboxamide (R01127, EC 3.5.4.10). Catalysed by phosphoribosylaminoimidazolecarboxamide formyltransferase / IMP cyclohydrolase: purH.

Guanine ribonucleotide biosynthesis, IMP => GDP,GTP (module M00050, complete in this genome)
Step 1: IMP => Xanthosine 5'-phosphate. IMP + NAD+ + H2O <=> Xanthosine 5'-phosphate + NADH + H+ (R01130, EC 1.1.1.205). Catalysed by IMP dehydrogenase: guaB (AADW22_08455).
Step 2: Xanthosine 5'-phosphate => GMP. ATP + Xanthosine 5'-phosphate + Ammonia <=> AMP + Diphosphate + GMP (R01230, EC 6.3.5.2). Catalysed by GMP synthase (glutamine-hydrolysing): guaA (AADW22_09570). Alternatively: ATP + Xanthosine 5'-phosphate + L-Glutamine + H2O <=> AMP + Diphosphate + GMP + L-Glutamate (R01231, EC 6.3.5.2). Catalysed by GMP synthase (glutamine-hydrolysing): guaA.
Step 3: GMP <=> GDP. ATP + GMP <=> ADP + GDP (R00332, EC 2.7.4.8). Catalysed by guanylate kinase: gmk (AADW22_10050).
Step 4: GDP <=> GTP. ATP + GDP <=> ADP + GTP (R00330, EC 2.7.4.6). Catalysed by nucleoside-diphosphate kinase: ndk (AADW22_09835).

Adenine ribonucleotide biosynthesis, IMP => ADP,ATP (module M00049, complete in this genome)
Step 1: IMP => N6-(1,2-Dicarboxyethyl)-AMP. GTP + IMP + L-Aspartate <=> GDP + Orthophosphate + N6-(1,2-Dicarboxyethyl)-AMP (R01135, EC 6.3.4.4). Catalysed by adenylosuccinate synthase: AADW22_06905.
Step 2: N6-(1,2-Dicarboxyethyl)-AMP => AMP. N6-(1,2-Dicarboxyethyl)-AMP <=> Fumarate + AMP (R01083, EC 4.3.2.2). Catalysed by adenylosuccinate lyase: purB.
Step 3: AMP <=> ADP. Reaction R00127 or R00333.
Step 4: ADP <=> ATP. ATP + NDP <=> ADP + Nucleoside triphosphate (R00331, EC 2.7.4.6). Catalysed by nucleoside-diphosphate kinase: ndk.

Adenine ribonucleotide degradation, AMP => Urate (module M00958, partly present)
Step 1: AMP => IMP. Reaction R00181.
Step 2: IMP => Inosine. IMP + H2O <=> Inosine + Orthophosphate (R01126, EC 3.1.3.5). Catalysed by 5'/3'-nucleotidase: surE (AADW22_11155).
Step 3: From the substrate of step 1: AMP => Adenosine. AMP + H2O <=> Adenosine + Orthophosphate (R00183, EC 3.1.3.5). Catalysed by 5'/3'-nucleotidase: surE.
Step 4: Adenosine => Inosine. Adenosine + H2O <=> Inosine + Ammonia (R01560, EC 3.5.4.4). Catalysed by purine-nucleoside/S-methyl-5'-thioadenosine phosphorylase / adenosine deaminase: pgeF (AADW22_13170).
Step 5: Inosine <=> Hypoxanthine. Inosine + Orthophosphate <=> Hypoxanthine + alpha-D-Ribose 1-phosphate (R01863, EC 2.4.2.1). Catalysed by purine-nucleoside phosphorylase: deoD (AADW22_04320); purine-nucleoside/S-methyl-5'-thioadenosine phosphorylase / adenosine deaminase: pgeF.
Step 6: Hypoxanthine => Xanthine. Hypoxanthine + NAD+ + H2O <=> Xanthine + NADH + H+ (R01768, EC 1.17.1.4). Catalysed by xanthine dehydrogenase YagS FAD-binding subunit: AADW22_05465; xanthine dehydrogenase small subunit: xdhA (AADW22_05745).
Step 7: Xanthine => Urate. Xanthine + NAD+ + H2O <=> Urate + NADH + H+ (R02103, EC 1.17.1.4). Catalysed by xanthine dehydrogenase YagS FAD-binding subunit: AADW22_05465; xanthine dehydrogenase small subunit: xdhA.

Guanine ribonucleotide degradation, GMP => Urate (module M00959, partly present)
Step 1: GMP => Guanosine. GMP + H2O <=> Guanosine + Orthophosphate (R01227, EC 3.1.3.5). Catalysed by 5'/3'-nucleotidase: surE.
Step 2: Guanosine <=> Guanine. Guanosine + Orthophosphate <=> Guanine + alpha-D-Ribose 1-phosphate (R02147, EC 2.4.2.1). Catalysed by purine-nucleoside phosphorylase: deoD; purine-nucleoside/S-methyl-5'-thioadenosine phosphorylase / adenosine deaminase: pgeF.
Step 3: Guanine => Xanthine. Guanine + H2O <=> Xanthine + Ammonia (R01676, EC 3.5.4.3). Catalysed by guanine deaminase: guaD (AADW22_06420).
Step 4: Xanthine => Urate. Reaction R02103 (AADW22_05465, xdhA), as in step 7 of module M00958.

Further reactions
  5-Hydroxyisourate => 5-Hydroxy-2-oxo-4-ureido-2,5-dihydro-1H-imidazole-5-carboxylate. 5-Hydroxyisourate + H2O <=> 5-Hydroxy-2-oxo-4-ureido-2,5-dihydro-1H-imidazole-5-carboxylate (R06601, EC 3.5.2.17). Catalysed by 5-hydroxyisourate hydrolase: uraH (AADW22_00395).
  (S)-Allantoin <=> Allantoate. (S)-Allantoin + H2O <=> Allantoate (R02425, EC 3.5.2.5). Catalysed by allantoinase: puuE (AADW22_00390).
  1-(5'-Phosphoribosyl)-5-amino-4-imidazolecarboxamide <=> 5-Amino-4-imidazolecarboxyamide. 1-(5'-Phosphoribosyl)-5-amino-4-imidazolecarboxamide + Diphosphate <=> 5-Amino-4-imidazolecarboxyamide + 5-Phospho-alpha-D-ribose 1-diphosphate (R04378, EC 2.4.2.7). Catalysed by adenine phosphoribosyltransferase: AADW22_12725.
  AMP => Adenine. AMP + H2O <=> Adenine + D-Ribose 5-phosphate (R00182, EC 3.2.2.4). Catalysed by AMP nucleosidase: AADW22_02430.
  Adenine => Hypoxanthine. Adenine + H2O <=> Hypoxanthine + Ammonia (R01244, EC 3.5.4.2). Catalysed by adenine deaminase: ade (AADW22_02435).
  Hypoxanthine => IMP. IMP + Diphosphate <=> Hypoxanthine + 5-Phospho-alpha-D-ribose 1-diphosphate (R01132, EC 2.4.2.8). Catalysed by hypoxanthine phosphoribosyltransferase: hpt (AADW22_09600).
  Adenine <=> Deoxyadenosine. Deoxyadenosine + Orthophosphate <=> Adenine + 2-Deoxy-D-ribose 1-phosphate (R02557, EC 2.4.2.1). Catalysed by purine-nucleoside phosphorylase: deoD.
  dADP <=> dATP. ATP + dADP <=> ADP + dATP (R01137, EC 2.7.4.6). Catalysed by nucleoside-diphosphate kinase: ndk.
  dAMP <=> Deoxyadenosine. dAMP + H2O <=> Deoxyadenosine + Orthophosphate (R02088, EC 3.1.3.5). Catalysed by 5'/3'-nucleotidase: surE.
  Deoxyinosine <=> Hypoxanthine. Deoxyinosine + Orthophosphate <=> Hypoxanthine + 2-Deoxy-D-ribose 1-phosphate (R02748, EC 2.4.2.1). Catalysed by purine-nucleoside phosphorylase: deoD.
  AMP <=> Adenine. AMP + Diphosphate <=> Adenine + 5-Phospho-alpha-D-ribose 1-diphosphate (R00190, EC 2.4.2.7). Catalysed by adenine phosphoribosyltransferase: AADW22_12725.
  Adenosine <=> Adenine. Adenosine + Orthophosphate <=> Adenine + alpha-D-Ribose 1-phosphate (R01561, EC 2.4.2.1). Catalysed by purine-nucleoside phosphorylase: deoD; purine-nucleoside/S-methyl-5'-thioadenosine phosphorylase / adenosine deaminase: pgeF.
  Xanthine => Xanthosine 5'-phosphate. Xanthosine 5'-phosphate + Diphosphate <=> Xanthine + 5-Phospho-alpha-D-ribose 1-diphosphate (R02142, EC 2.4.2.22, 2.4.2.8). Catalysed by hypoxanthine phosphoribosyltransferase: hpt; xanthine phosphoribosyltransferase: gpt (AADW22_10930).
  Xanthosine 5'-phosphate => Xanthosine. Xanthosine 5'-phosphate + H2O <=> Xanthosine + Orthophosphate (R02719, EC 3.1.3.5). Catalysed by 5'/3'-nucleotidase: surE.
  Xanthosine <=> Xanthine. Xanthosine + Orthophosphate <=> Xanthine + alpha-D-Ribose 1-phosphate (R02297, EC 2.4.2.1). Catalysed by purine-nucleoside phosphorylase: deoD.
  Urea => HCO3- + Ammonia. Urea + 2 H2O <=> HCO3- + 2 Ammonia (R13420, EC 3.5.1.5). Catalysed by urease subunit alpha: ureC (AADW22_03370); urease subunit beta: AADW22_03375.
  ATP => AMP. ATP + H2O <=> AMP + Diphosphate (R00087, EC 3.6.1.9). Catalysed by nucleoside triphosphate diphosphatase: mazG (AADW22_09740).
  Guanine => GMP. GMP + Diphosphate <=> Guanine + 5-Phospho-alpha-D-ribose 1-diphosphate (R01229, EC 2.4.2.22, 2.4.2.8). Catalysed by hypoxanthine phosphoribosyltransferase: hpt; xanthine phosphoribosyltransferase: gpt.
  dGDP <=> dGTP. ATP + dGDP <=> ADP + dGTP (R01857, EC 2.7.4.6). Catalysed by nucleoside-diphosphate kinase: ndk.
  dGTP => dGMP. dGTP + H2O <=> dGMP + Diphosphate (R01855, EC 3.6.1.-). Catalysed by XTP/dITP diphosphohydrolase: rdgB (AADW22_01955).
  dGMP <=> Deoxyguanosine. dGMP + H2O <=> Deoxyguanosine + Orthophosphate (R01968, EC 3.1.3.5). Catalysed by 5'/3'-nucleotidase: surE.
  dGMP <=> dGDP. ATP + dGMP <=> ADP + dGDP (R02090, EC 2.7.4.8). Catalysed by guanylate kinase: gmk.
  N6-Succino-2-amino-2'-deoxyadenylate => dZMP. N6-Succino-2-amino-2'-deoxyadenylate <=> dZMP + Fumarate (R12851, EC 4.3.2.2). Catalysed by adenylosuccinate lyase: purB.
  dZMP => dZDP. dZMP + ATP <=> dZDP + ADP (R12852, EC 2.7.4.8). Catalysed by guanylate kinase: gmk.
  dZDP => dZTP. dZDP + ATP <=> dZTP + ADP (R12853, EC 2.7.4.6). Catalysed by nucleoside-diphosphate kinase: ndk.
  Deoxyguanosine <=> Guanine. Deoxyguanosine + Orthophosphate <=> Guanine + 2-Deoxy-D-ribose 1-phosphate (R01969, EC 2.4.2.1). Catalysed by purine-nucleoside phosphorylase: deoD.
  GTP => GMP. GTP + H2O <=> GMP + Diphosphate (R00426, EC 3.6.1.9). Catalysed by nucleoside triphosphate diphosphatase: mazG.
  IDP <=> ITP. ATP + IDP <=> ADP + ITP (R00722, EC 2.7.4.6). Catalysed by nucleoside-diphosphate kinase: ndk.
  ITP => IMP. ITP + H2O <=> IMP + Diphosphate (R00720, EC 3.6.1.66). Catalysed by XTP/dITP diphosphohydrolase: rdgB; nucleoside triphosphate diphosphatase: mazG.
  alpha-D-Ribose 1-phosphate <=> D-Ribose 5-phosphate (R01057, EC 5.4.2.2). Catalysed by phosphomannomutase / phosphoglucomutase: AADW22_14665.
  XTP => Xanthosine 5'-phosphate. XTP + H2O <=> Xanthosine 5'-phosphate + Diphosphate (R02720, EC 3.6.1.66). Catalysed by XTP/dITP diphosphohydrolase: rdgB.
  dIDP <=> dITP. ATP + dIDP <=> ADP + dITP (R03530, EC 2.7.4.6). Catalysed by nucleoside-diphosphate kinase: ndk.
  dITP => 2'-Deoxyinosine 5'-phosphate. dITP + H2O <=> 2'-Deoxyinosine 5'-phosphate + Diphosphate (R03531, EC 3.6.1.66). Catalysed by XTP/dITP diphosphohydrolase: rdgB.
  3'-AMP => Adenosine. 3'-AMP + H2O <=> Adenosine + Orthophosphate (R01562, EC 3.1.3.6). Catalysed by 5'/3'-nucleotidase: surE.
  Guanosine 3'-phosphate => Guanosine. Guanosine 3'-phosphate + H2O <=> Guanosine + Orthophosphate (R02148, EC 3.1.3.6). Catalysed by 5'/3'-nucleotidase: surE.

Modules complete in this genome
  De novo purine biosynthesis, PRPP + glutamine => IMP (M00048)
  Adenine ribonucleotide biosynthesis, IMP => ADP,ATP (M00049)
  Guanine ribonucleotide biosynthesis, IMP => GDP,GTP (M00050)
